Path2Models BMID000000140552: Folate biosynthesis
Organism: Ureaplasma parvum serovar 3 (strain ATCC 27815 / 27 / NCTC 11736)
7 reactions and 2 genes.
The model assigns no subsystems; reactions are grouped by the KEGG pathway of their KEGG reaction, so a group may be only a fragment of its pathway. Arrows are two-way because the pipeline did not curate directions.

reaction | equation | compartment | EC | gene rule | PMID
MNXR14999_i: dihydrofolate:NAD+ oxidoreductase | H(+) + NADH(2-) + folate <=> dihydrofolate(2-) + NAD(+) | intracellular | 1.5.1.3 | UPA3_RS00610 | -
MNXR14705_i: 5,6,7,8-tetrahydrofolate:NAD+ oxidoreductase | H(+) + NADH(2-) + dihydrofolate(2-) <=> (6S)-5,6,7,8-tetrahydrofolate + NAD(+) | intracellular | 1.5.1.3 | UPA3_RS00610 | -
MNXR14706_i: 5,6,7,8-tetrahydrofolate:NAD+ oxidoreductase | 2 H(+) + 2 NADH(2-) + folate <=> (6S)-5,6,7,8-tetrahydrofolate + 2 NAD(+) | intracellular | 1.5.1.3 | UPA3_RS00610 | -
MNXR1561_i: 5,6,7,8-tetrahydrofolate:NADP+ oxidoreductase | H(+) + dihydrofolate(2-) + NADPH <=> NADP(+) + (6S)-5,6,7,8-tetrahydrofolate | intracellular | 1.5.1.3 | UPA3_RS00610 or MetaCyc_GHAZ_120_MONOMER | -
MNXR2269_i: dihydrofolate:NADP+ oxidoreductase | H(+) + NADPH + folate <=> dihydrofolate(2-) + NADP(+) | intracellular | 1.5.1.3 | UPA3_RS00610 | -
MNXR32670_i: 7,8-dihydropteroate:L-glutamate ligase (ADP-forming) | H(+) + dihydrofolate(2-) + ADP + phosphate <=> ATP + L-glutamate + 7,8-dihydropteroate | intracellular | 6.3.2.12, 6.3.2.17 | - | -
MNXR14707_i: 5,6,7,8-tetrahydrofolate:NADP+ oxidoreductase | 2 H(+) + 2 NADPH + folate <=> 2 NADP(+) + (6S)-5,6,7,8-tetrahydrofolate | intracellular | 1.5.1.3 | UPA3_RS00610 | -